One subsystem of Path2Models BMID000000142690, a genome-scale metabolic model of Bacillus amyloliquefaciens subsp. plantarum AS43.3: 1 reaction and 1 gene.
The model assigns no subsystems; reactions are grouped by the KEGG pathway of their KEGG reaction, so a group may be only a fragment of its pathway. Arrows are two-way because the pipeline did not curate directions.

reaction | equation | compartment | EC | gene rule | PMID
3-hydroxy-3-(4-methylpent-3-en-1-yl)glutaryl-CoA acetate-lyase (7-methyl-3-oxooct-6-enoyl-CoA-forming) | 4 H(+) + acetate + 7-methyl-3-oxooct-6-enoyl-CoA OK <-> 4 H(+) + 3-hydroxy-3-(4-methylpent-3-en-1-yl)glutaryl-CoA(5-) | intracellular | 4.1.3.26, 4.1.3.4 | B938_09490 | -

Subsystem: Geraniol degradation